Nitrogen metabolism in Oligella ureolytica DSM 18253
Subsystem of 1122619.3 (emmamglass/ProbioticsAndWomensHealth), a genome-scale metabolic model of Oligella ureolytica DSM 18253. It holds 7 reactions and 14 genes.
The model file names no subsystems; reactions are grouped by the subsystem or pathway that their identifiers have in BiGG, VMH, KEGG or MetaCyc, so a group may be only a fragment of its pathway.
Gene identifiers with a prefix, such as our:CEQ07_03240, appear to be sequence matches in KEGG and can belong to other species.

reaction | equation | compartment | EC | gene rule | PMID
ATP:carbamate phosphotransferase | Carbamate + ATP <=> ADP + Carbamoylphosphate | cytosol | 2.7.2.2 | our:CEQ07_03240 or our:CEQ07_03245 or haxi:HAALTHF_04080n | -
reduced ferredoxin:dinitrogen oxidoreductase (ATP-hydrolysing) | N2 + 8 Reducedferredoxin + 16 H2O + 16 ATP <=> 8 Oxidizedferredoxin + H2 + 16 ADP + 16 Phosphate + 2 NH3 + 6 H+ | cytosol | 1.18.6.1 | dku:Desku_2205 or fpla:A4U99_06700 | -
ethylnitronate:oxygen 2-oxidoreductase (nitrite-forming) | Ethylnitronate + O2 + H+ + FMNH2 <=> H2O + FMN + Acetaldehyde + Nitrite | cytosol | 1.13.12.16 | our:CEQ07_06415 or our:CEQ07_11255 or our:CEQ07_02095 | -
Nitrite Reductase (No-Forming) | H+ + Nitrite + Cytochrome c2+ <=> NO + H2O + Cytochrome c3+ | cytosol | 1.7.2.1 | put:PT7_3282 or our:CEQ07_04645 | -
ammonia:ferricytochrome-c oxidoreductase | 2 H2O + NH3 + 6 Cytochrome c3+ <=> 7 H+ + Nitrite + 6 Cytochrome c2+ | cytosol | 1.7.2.2 | asu:Asuc_0708 or adp:NCTC12871_01190 or cvo:CVOL_0997 | -
Nitric-Oxide:Oxidized Azurin Oxidoreductase | Oxidized azurin + H2O + NO <=> Reduced azurin + H+ + Nitrite | cytosol | 1.7.2.1 | put:PT7_3282 or our:CEQ07_04645 | -
ammonium-hydroxide:NADP+ oxidoreductase | 3 NADH + 4 H+ + Nitrite => NH4OH + H2O + 3 NAD | cytosol | 1.7.1.4 | aprs:BI364_15200 | -